filtered-Reactions.tbl (DriesClose/Validation-PaRMMoSaHN): BIFIDOSHUNT2
Organism: an organism or community that the file does not name
20 reactions and 10 genes.

1. ATP:acetate phosphotransferase (rxn00225_c0), EC 2.7.2.1
   ATP + Acetate <-> ADP + Acetylphosphate  (cytosol)
   Genes: OCPOBL_05090
   KEGG R00315; MetaNetX MNXR95269

2. 2-phospho-D-glycerate hydro-lyase (phosphoenolpyruvate-forming) (rxn00459_c0), EC 4.2.1.11
   2-Phospho-D-glycerate <-> H2O + Phosphoenolpyruvate  (cytosol)
   Genes: OCPOBL_03835
   KEGG R00658; MetaNetX MNXR97932

3. ATP:pyruvate 2-O-phosphotransferase (rxn00148_c0), EC 2.7.1.40
   H+ + ADP + Phosphoenolpyruvate -> Pyruvate + ATP  (cytosol)
   Genes: OCPOBL_28815
   KEGG R00200; MetaNetX MNXR103371

4. (S)-Lactate:NAD+ oxidoreductase (rxn00499_c0), EC 1.1.1.27
   NAD + L-Lactate <-> Pyruvate + H+ + NADH  (cytosol)
   Genes: OCPOBL_23120 or OCPOBL_24750
   KEGG R00703; MetaNetX MNXR101040

5. GTP:pyruvate 2-O-phosphotransferase (rxn00304_c0), EC 2.7.1.40
   H+ + Phosphoenolpyruvate + GDP -> Pyruvate + GTP  (cytosol)
   Genes: OCPOBL_28815
   KEGG R00430; MetaNetX MNXR100460

6. CTP:pyruvate 2-O-phosphotransferase (rxn00411_c0), EC 2.7.1.40
   H+ + Phosphoenolpyruvate + CDP -> Pyruvate + CTP  (cytosol)
   Genes: OCPOBL_28815
   KEGG R00572; MetaNetX MNXR103373

7. UTP:pyruvate 2-O-phosphotransferase (rxn00460_c0), EC 2.7.1.40
   H+ + UDP + Phosphoenolpyruvate -> Pyruvate + UTP  (cytosol)
   Genes: OCPOBL_28815
   KEGG R00659; MetaNetX MNXR103372

8. ITP:pyruvate 2-O-phosphotransferase (rxn00517_c0), EC 2.7.1.40
   H+ + Phosphoenolpyruvate + IDP -> Pyruvate + ITP  (cytosol)
   Genes: OCPOBL_28815
   KEGG R00724; MetaNetX MNXR103374

9. dATP:pyruvate 2-O-phosphotransferase (rxn00840_c0), EC 2.7.1.40
   H+ + Phosphoenolpyruvate + dADP -> Pyruvate + dATP  (cytosol)
   Genes: OCPOBL_28815
   KEGG R01138; MetaNetX MNXR97145

10. dGTP:pyruvate 2-O-phosphotransferase (rxn01354_c0), EC 2.7.1.40
   H+ + Phosphoenolpyruvate + dGDP -> Pyruvate + dGTP  (cytosol)
   Genes: OCPOBL_28815
   KEGG R01858; MetaNetX MNXR95613

11. NTP:pyruvate O2-phosphotransferase (rxn01667_c0), EC 2.7.1.40
   H+ + Phosphoenolpyruvate + NDP -> Pyruvate + NTP  (cytosol)
   Genes: OCPOBL_28815
   KEGG R02320; MetaNetX MNXR107441

12. D-glucose-6-phosphate aldose-ketose-isomerase (rxn00558_c0), EC 5.3.1.9
   D-glucose-6-phosphate <-> D-fructose-6-phosphate  (cytosol)
   Genes: OCPOBL_16605 or OCPOBL_20340
   KEGG R00771; MetaNetX MNXR106678

13. sedoheptulose-7-phosphate:D-glyceraldehyde-3-phosphate glyceronetransferase (rxn01333_c0), EC 2.2.1.2
   Glyceraldehyde3-phosphate + Sedoheptulose7-phosphate <-> D-fructose-6-phosphate + D-Erythrose4-phosphate  (cytosol)
   Genes: OCPOBL_22925
   KEGG R08575; MetaNetX MNXR112107

14. beta-D-Glucose 6-phosphate ketol-isomerase (rxn02380_c0), EC 5.3.1.9
   beta-D-Glucose 6-phosphate <-> D-fructose-6-phosphate  (cytosol)
   Genes: OCPOBL_16605 or OCPOBL_20340

15. D-Glyceraldehyde-3-phosphate:NAD+ oxidoreductase(phosphorylating) (rxn00781_c0), EC 1.2.1.12
   Phosphate + NAD + Glyceraldehyde3-phosphate <-> H+ + NADH + 1,3-Bisphospho-D-glycerate  (cytosol)
   Genes: OCPOBL_03755
   KEGG R01061; MetaNetX MNXR100040

16. ATP:3-phospho-D-glycerate 1-phosphotransferase (rxn01100_c0), EC 2.7.2.3
   ATP + 3-Phosphoglycerate <-> ADP + 1,3-Bisphospho-D-glycerate  (cytosol)
   Genes: OCPOBL_03760
   KEGG R01512; MetaNetX MNXR102538

17. alpha-D-Glucose 6-phosphate ketol-isomerase (rxn01977_c0), EC 5.3.1.9
   D-glucose-6-phosphate <-> beta-D-Glucose 6-phosphate  (cytosol)
   Genes: OCPOBL_16605 or OCPOBL_20340

18. 3-Mercaptolactate:NAD+ oxidoreductase (rxn02228_c0), EC 1.1.1.27
   NAD + 3-Mercaptolactate <-> H+ + NADH + Mercaptopyruvate  (cytosol)
   Genes: OCPOBL_23120 or OCPOBL_24750
   KEGG R03104; MetaNetX MNXR107949

19. 3-Phospho-D-erythronate hydro-lyase (rxn02936_c0), EC 4.2.1.11
   3-Phospho-D-erythronate <-> H2O + Phosphoenol-4-deoxy-3-tetrulosonate  (cytosol)
   Genes: OCPOBL_03835
   KEGG R04206; MetaNetX MNXR108733

20. alpha-D-Glucose 6-phosphate ketol-isomerase (rxn15364_c0), EC 5.3.1.9
   6-O-phosphonato-alpha-D-glucopyranose <-> 6-O-phosphonato-beta-D-fructofuranose  (cytosol)
   Genes: OCPOBL_16605 or OCPOBL_20340

Genes: OCPOBL_28815, OCPOBL_05090, OCPOBL_03835, OCPOBL_23120, OCPOBL_24750, OCPOBL_16605, OCPOBL_20340, OCPOBL_03755, OCPOBL_03760, OCPOBL_22925